Phenylalanine, tyrosine and tryptophan biosynthesis in an organism or community that the file does not name
Subsystem of 2014_06_18_model (marichards/methanococcus), a genome-scale metabolic model of an organism or community that the file does not name. It holds 19 reactions and 17 genes.
The model file names no subsystems; reactions are grouped by the subsystem or pathway that their identifiers have in BiGG, VMH, KEGG or MetaCyc, so a group may be only a fragment of its pathway.

- Oxaloacetate + Pretyrosine <-> L-Aspartate + Prephenate in the cytosol. L-Aspartate:2-oxoglutarate aminotransferase (EC 2.6.1.57, 2.6.1.78), encoded by mmp1072 or mmp1527.
- H + Prephenate -> CO2 + H2O + Phenylpyruvate in the cytosol. Prephenate hydro-lyase (decarboxylating) (EC 4.2.1.51, 4.2.1.91), encoded by mmp1528.
- NADP + Prephenate -> CO2 + NADPH + p-hydroxyphenylpyruvate in the cytosol. Prephenate:NADP+ oxidoreductase(decarboxylating) (EC 1.3.1.13), encoded by mmp1514.
- NAD + Prephenate -> CO2 + NADH + p-hydroxyphenylpyruvate in the cytosol. Prephenate:NAD+ oxidoreductase(decarboxylating) (EC 1.3.1.12), encoded by mmp1514.
- ATP + Shikimate <-> ADP + 3-phosphoshikimate in the cytosol. ATP:shikimate 3-phosphotransferase (EC 2.7.1.71), encoded by mmp0320.
- Phosphoenolpyruvate + 3-phosphoshikimate <-> H + Phosphate + 5-O-1-Carboxyvinyl-3-phosphoshikimate in the cytosol. Phosphoenolpyruvate:3-phosphoshikimate (EC 2.5.1.19), encoded by mmp1205.
- 5-O-1-Carboxyvinyl-3-phosphoshikimate -> H + Phosphate + Chorismate in the cytosol. 5-O-(1-Carboxyvinyl)-3-phosphoshikimate phosphate-lyase (EC 4.2.3.5), encoded by mmp1333.
- NH3 + Chorismate -> H + H2O + Pyruvate + Anthranilate in the cytosol. Chorismate pyruvate-lyase (amino-accepting) (EC 4.1.3.27), encoded by mmp1006 and mmp1005.
- PRPP + Anthranilate -> PPi + N-5-phosphoribosyl-anthranilate in the cytosol. N-(5-Phospho-D-ribosyl)anthranilate:pyrophosphate (EC 2.4.2.18), encoded by mmp1007.
- N-5-phosphoribosyl-anthranilate <-> 1-2-carboxyphenylamino-1-deoxyribulose_5-phosphate in the cytosol. N-(5-Phospho-beta-D-ribosyl)anthranilate ketol-isomerase (EC 5.3.1.24), encoded by mmp1004.
- H + 1-2-carboxyphenylamino-1-deoxyribulose_5-phosphate -> CO2 + H2O + Indoleglycerol_phosphate in the cytosol. 1-(2-Carboxyphenylamino)-1-deoxy-D-ribulose-5-phosphate (EC 4.1.1.48), encoded by mmp1008.
- Indoleglycerol_phosphate <-> Glyceraldehyde3-phosphate + indol in the cytosol. (1S,2R)-1-C-(indol-3-yl)glycerol 3-phosphate (EC 4.1.2.8, 4.2.1.20), encoded by mmp1002 and mmp1003.
- L-Serine + indol -> H2O + L-Tryptophan in the cytosol. L-Serine hydro-lyase (adding indoleglycerol-phosphate) (EC 4.2.1.122, 4.2.1.20), encoded by mmp1002 and mmp1003.
- L-Glutamine + Chorismate -> H + L-Glutamate + Pyruvate + Anthranilate in the cytosol. Chorismate pyruvate-lyase (amino-accepting) (EC 4.1.3.27), encoded by mmp1006 and mmp1005.
- Chorismate -> Prephenate in the cytosol. Chorismate pyruvatemutase (EC 5.4.99.5), no gene assigned.
- NADP + Shikimate <-> H + NADPH + 3-Dehydroshikimate in the cytosol. Shikimate:NADP+ 5-oxidoreductase (EC 1.1.1.25, 1.1.1.282), encoded by mmp0936.
- H2O + Phosphoenolpyruvate + D-Erythrose4-phosphate -> H + DAHP + Phosphate in the cytosol. Phosphoenolpyruvate:D-erythrose-4-phosphate (EC 2.5.1.54, 4.1.2.15), encoded by mmp1528.
- DAHP -> H + 5-Dehydroquinate + Phosphate in the cytosol. 2-Dehydro-3-deoxy-D-arabino-heptonate 7-phosphate phosphate-lyase (EC 4.2.3.4), encoded by mmp0006.
- 5-Dehydroquinate -> H2O + 3-Dehydroshikimate in the cytosol. 3-Dehydroquinate hydro-lyase (EC 4.2.1.10), encoded by mmp1394.